Organism: Bos taurus
Category: Metabolite Pathway / Metabolic
Propagated by homology from SMP0035600

Summary:
A triglyceride (TG, triacylglycerol, TAG, or triacylglyceride) is an ester derived from glycerol and three fatty acids. Triglycerides are the main constituents of body fat in humans and other animals, as well as vegetable fat. They are also present in the blood to enable the bidirectional transference of adipose fat and blood glucose from the liver, and are a major component of human skin oils (Wikipedia). De novo biosynthesis of triglycerides is also known as the phosphatidic acid pathway, and it is mainly associated with the liver and adipose tissue. All membrane-localized enzymes are coloured dark green in the image. First, dihydroxyacetone phosphate (or glycerone phosphate) from glycolysis is used by the cytosolic enzyme glycerol-3-phosphate dehydrogenase [NAD(+)] to synthesize sn-glycerol 3-phosphate. Second, the mitochondrial outer membrane enzyme glycerol-3-phosphate acyltransferase esterifies an acyl-group to the sn-1 position of sn-glycerol 3-phosphate to form 1-acyl-sn-glycerol 3-phosphate (lysophosphatidic acid or LPA). The next three steps are localized to the endoplasmic reticulum membrane. The enzyme 1-acyl-sn-glycerol-3-phosphate acyltransferase converts LPA into phosphatidic acid (1,2-diacyl-sn-glycerol 3-phosphate) by esterifying an acyl-group to the sn-2 position of the glycerol backbone. Next, magnesium-dependent phosphatidate phosphatase catalyzes the conversion of phosphatidic acid into diacylglycerol. Last, the enzyme diacylglycerol O-acyltransferase synthesizes triacylglycerol from diacylglycerol and a fatty acyl-CoA.

Reactions and transport:
1. NADH + Dihydroxyacetone phosphate + Hydrogen Ion => NAD + Glycerol 3-phosphate; enzyme: Glycerol-3-phosphate dehydrogenase [NAD(+)], cytoplasmic (GPD1)
2. Heneicosanoyl-CoA + Glycerol 3-phosphate => Coenzyme A + LPA(21:0/0:0); enzyme: Dihydroxyacetone phosphate acyltransferase (GNPAT)
3. Transport: LPA(21:0/0:0) [Mitochondrial Outer Membrane] => LPA(21:0/0:0) [Endoplasmic Reticulum Membrane]
4. Anteisoheptadecanoyl-CoA + LPA(21:0/0:0) => Coenzyme A + PA(21:0/a-17:0); enzyme: 1-acyl-sn-glycerol-3-phosphate acyltransferase alpha (AGPAT1)
5. Water + PA(21:0/a-17:0) => DG(21:0/a-17:0/0:0) + Phosphate; enzyme: Lipin 1 (LPIN1)
6. DG(21:0/a-17:0/0:0) + Isononadecanoyl-CoA => Coenzyme A + TG(21:0/a-17:0/i-19:0); enzyme: Diacylglycerol O-acyltransferase 1 (DGAT1)

Linked pathways:
Glycolysis via Dihydroxyacetone phosphate

Proteins:
Glycerol-3-phosphate dehydrogenase [NAD(+)], cytoplasmic (GPD1, Q5EA88); Dihydroxyacetone phosphate acyltransferase (GNPAT, A4IF87); Lipin 1 (LPIN1, E1BPE8); Diacylglycerol O-acyltransferase 1 (DGAT1, Q8MK44); 1-acyl-sn-glycerol-3-phosphate acyltransferase alpha (AGPAT1, Q95JH2)

Metabolites:
Anteisoheptadecanoyl-CoA; Coenzyme A; DG(21:0/a-17:0/0:0); Dihydroxyacetone phosphate; Glycerol 3-phosphate; Heneicosanoyl-CoA; Hydrogen Ion; Isononadecanoyl-CoA; LPA(21:0/0:0); NAD; NADH; PA(21:0/a-17:0); Phosphate; TG(21:0/a-17:0/i-19:0); Water

References:
PMID 8944226, PMID 16305752, PMID 11860120, PMID 19393038, PMID 11827942, PMID 12077321

Pathway: De Novo Triacylglycerol Biosynthesis TG(21:0/a-17:0/i-19:0) (SMP0109650, PW110693)